Transport, extracellular in Enterococcus faecium TX0133C (part 2 of 2)
Subsystem of AGORA2 Enterococcus faecium TX0133C, a genome-scale metabolic model of Enterococcus faecium TX0133C, version 2.01. It holds 158 reactions and 195 genes.

- ATP [cytosol] + Glycylproline [extracellular space] + H2O [cytosol] -> ADP [cytosol] + Glycylproline [cytosol] + H+ [cytosol] + phosphate [cytosol]. Glycyl-L-proline transport via ABC system, encoded by (HMPREF9527_RS03835 or HMPREF9527_RS08860) or (HMPREF9527_RS03825 or HMPREF9527_RS08850) or (HMPREF9527_RS03830 or HMPREF9527_RS08865) or (HMPREF9527_RS08845 or HMPREF9527_RS03810).
- ATP [cytosol] + Glycyl-L-tyrosine [extracellular space] + H2O [cytosol] -> ADP [cytosol] + Glycyl-L-tyrosine [cytosol] + H+ [cytosol] + phosphate [cytosol]. Glycyl-L-tyrosine transport via ABC system, encoded by (HMPREF9527_RS03835 or HMPREF9527_RS08860) or (HMPREF9527_RS08850 or HMPREF9527_RS03825) or (HMPREF9527_RS03830 or HMPREF9527_RS08865) or (HMPREF9527_RS03810 or HMPREF9527_RS08845).
- Glycine [extracellular space] + H+ [extracellular space] <-> Glycine [cytosol] + H+ [cytosol]. Glycine Reversible Transport via Proton Symport, encoded by 749525.3.1726_7.peg or 749525.3.2285_7.peg or 749525.3.2511_7.peg.
- H2O [extracellular space] <-> H2O [cytosol]. H2O Transport via Diffusion, no gene assigned.
- ATP [cytosol] + H2O [cytosol] + Protoheme [extracellular space] -> ADP [cytosol] + H+ [cytosol] + Protoheme [cytosol] + phosphate [cytosol]. Heme transport via ABC system (EC 3.6.3.41), no gene assigned.
- ATP [cytosol] + H2O [cytosol] + Hg2+ [cytosol] -> ADP [cytosol] + H+ [cytosol] + Hg2+ [extracellular space] + phosphate [cytosol]. Mercury (Hg+2) ABC transporter, encoded by HMPREF9527_RS10905 or HMPREF9527_RS10910 or HMPREF9527_RS02795 or HMPREF9527_RS07095 or HMPREF9527_RS07635.
- L-histidine [cytosol] <-> L-histidine [extracellular space]. Transport of L-Histidine by Y+ Transporter, encoded by 749525.3.413_16.peg.
- 4-Amino-5-hydroxymethyl-2-methylpyrimidine [extracellular space] + ATP [cytosol] + H2O [cytosol] -> 4-Amino-5-hydroxymethyl-2-methylpyrimidine [cytosol] + ADP [cytosol] + H+ [cytosol] + phosphate [cytosol]. Hydroxymethylpyrimidine transport via ABC, encoded by 749525.3.2428.peg.
- Hypoxanthine [extracellular space] <-> Hypoxanthine [cytosol]. Hypoxanthine Transport, encoded by HMPREF9527_RS00675 or HMPREF9527_RS02920.
- H+ [extracellular space] + L-isoleucine [extracellular space] <-> H+ [cytosol] + L-isoleucine [cytosol]. L-isoleucine reversible transport via proton symport, encoded by HMPREF9527_RS12345 or HMPREF9527_RS08240.
- L-isoleucine [extracellular space] + Sodium [extracellular space] -> L-isoleucine [cytosol] + Sodium [cytosol]. Transport of L-Isoleucine  via Sodium Symport, encoded by 749525.3.2509_27.peg.
- H+ [extracellular space] + Lactulose [extracellular space] <-> H+ [cytosol] + Lactulose [cytosol]. Lactulose transport via proton symport, no gene assigned.
- Lactose [extracellular space] + Phosphoenolpyruvate [cytosol] -> Lactose 6-phosphate [cytosol] + Pyruvate [cytosol]. Lactose transport via PEP:Pyr PTS (EC 2.8.3.1), encoded by HMPREF9527_RS09290 or HMPREF9527_RS09295 or HMPREF9527_RS09290.
- H+ [extracellular space] + L-leucine [extracellular space] <-> H+ [cytosol] + L-leucine [cytosol]. L-leucine reversible transport via proton symport, encoded by HMPREF9527_RS08240 or HMPREF9527_RS12345.
- L-leucine [extracellular space] + Sodium [extracellular space] -> L-leucine [cytosol] + Sodium [cytosol]. Transport of L-Leucine via Sodium Symport, encoded by 749525.3.2509_27.peg.
- H+ [extracellular space] + L-lysine [extracellular space] <-> H+ [cytosol] + L-lysine [cytosol]. L-lysine reversible transport via proton symport, encoded by 749525.3.2512_25.peg or 749525.3.2513_23_24.peg or 749525.3.2513_23_24.peg.
- H+ [extracellular space] + L-lactate [extracellular space] <-> H+ [cytosol] + L-lactate [cytosol]. L-Lactate Reversible Transport via Proton Symport, no gene assigned.
- ATP [cytosol] + H2O [cytosol] + Maltohexaose [extracellular space] -> ADP [cytosol] + H+ [cytosol] + Maltohexaose [cytosol] + phosphate [cytosol]. maltohexaose transport via ABC system, encoded by HMPREF9527_RS13950 or (HMPREF9527_RS04220 or HMPREF9527_RS13955) or HMPREF9527_RS13945.
- ATP [cytosol] + H2O [cytosol] + maltotriose [extracellular space] -> ADP [cytosol] + H+ [cytosol] + maltotriose [cytosol] + phosphate [cytosol]. Maltotriose transport via ABC system (EC 3.6.3), encoded by unknown gene and HMPREF9527_RS13945 and (HMPREF9527_RS04220 or HMPREF9527_RS13955) and HMPREF9527_RS13950.
- ATP [cytosol] + H2O [cytosol] + Maltose [extracellular space] -> ADP [cytosol] + H+ [cytosol] + Maltose [cytosol] + phosphate [cytosol]. maltose transport via ABC system (EC 3.6.3.19), encoded by (HMPREF9527_RS04575 and HMPREF9527_RS04565 and HMPREF9527_RS04570) or HMPREF9527_RS03885 or (HMPREF9527_RS13950 and (HMPREF9527_RS13955 or HMPREF9527_RS04220) and HMPREF9527_RS13945).
- Maltose [extracellular space] + Phosphoenolpyruvate [cytosol] -> Maltose 6-phosphate [cytosol] + Pyruvate [cytosol]. maltose transport via PEP:Pyr PTS, encoded by HMPREF9527_RS03130 and unknown gene and HMPREF9527_RS05425 and HMPREF9527_RS03130.
- ATP [cytosol] + H2O [cytosol] + mannotriose (beta-1,4) [extracellular space] -> ADP [cytosol] + H+ [cytosol] + mannotriose (beta-1,4) [cytosol] + phosphate [cytosol]. mannotriose transport via ABC transporter, no gene assigned.
- ATP [cytosol] + H2O [cytosol] + D-Mannose [extracellular space] -> ADP [cytosol] + H+ [cytosol] + D-Mannose [cytosol] + phosphate [cytosol]. mannose transport via ABC transporter, no gene assigned.
- D-Mannose [extracellular space] + Phosphoenolpyruvate [cytosol] -> D-Mannose 6-phosphate [cytosol] + Pyruvate [cytosol]. D-mannose transport via PEP:Pyr PTS, encoded by (HMPREF9527_RS06335 or HMPREF9527_RS00600 or HMPREF9527_RS03935 or HMPREF9527_RS08550 or HMPREF9527_RS02400 or HMPREF9527_RS00010) or (unknown gene and (HMPREF9527_RS06340 or HMPREF9527_RS03925 or HMPREF9527_RS00590 or HMPREF9527_RS02410 or HMPREF9527_RS00020 or HMPREF9527_RS02415) and (HMPREF9527_RS02410 or HMPREF9527_RS00025 or HMPREF9527_RS03920 or HMPREF9527_RS08555) and HMPREF9527_RS05425 and (HMPREF9527_RS00595 or HMPREF9527_RS02405 or HMPREF9527_RS00015 or HMPREF9527_RS03930)).
- ATP [cytosol] + H2O [cytosol] + L-methionyl-L-alanine [extracellular space] -> ADP [cytosol] + H+ [cytosol] + L-methionyl-L-alanine [cytosol] + phosphate [cytosol]. L-methionyl-L-alanine transport via ABC system, encoded by (HMPREF9527_RS08860 or HMPREF9527_RS03835) or (HMPREF9527_RS08850 or HMPREF9527_RS03825) or (HMPREF9527_RS08865 or HMPREF9527_RS03830) or (HMPREF9527_RS03810 or HMPREF9527_RS08845).
- ATP [cytosol] + H2O [cytosol] + D-Methionine [extracellular space] -> ADP [cytosol] + H+ [cytosol] + D-Methionine [cytosol] + phosphate [cytosol]. D-methionine transport via ABC system, encoded by (HMPREF9527_RS00825 or HMPREF9527_RS06595) and unknown gene and (HMPREF9527_RS00830 or HMPREF9527_RS06600 or WP_002319047.1 or E6A31_RS02460).
- ATP [cytosol] + H2O [cytosol] + L-Methionine Sulfoxide [extracellular space] -> ADP [cytosol] + H+ [cytosol] + L-Methionine Sulfoxide [cytosol] + phosphate [cytosol]. L-methionine S-oxide transport via ABC system, encoded by unknown gene and (HMPREF9527_RS00825 or HMPREF9527_RS06595) and (WP_002319047.1 or E6A31_RS02460 or HMPREF9527_RS00830 or HMPREF9527_RS06600).
- ATP [cytosol] + H2O [cytosol] + L-methionine-R-sulfoxide [extracellular space] -> ADP [cytosol] + H+ [cytosol] + L-methionine-R-sulfoxide [cytosol] + phosphate [cytosol]. L-methionine R-oxide transport via ABC system, encoded by (HMPREF9527_RS00830 or HMPREF9527_RS06600 or WP_002319047.1 or E6A31_RS02460) and (HMPREF9527_RS00825 or HMPREF9527_RS06595) and unknown gene.
- ATP [cytosol] + H2O [cytosol] + L-methionine [extracellular space] -> ADP [cytosol] + H+ [cytosol] + L-methionine [cytosol] + phosphate [cytosol]. L-methionine transport via ABC system, encoded by 749525.3.1351_23.peg or 749525.3.1352_24.peg or 749525.3.1353_25.peg or 749525.3.1598_23.peg or 749525.3.171_23.peg or 749525.3.172_24.peg or 749525.3.173_25.peg or 749525.3.2776_23.peg or 749525.3.820_23.peg.
- Menaquinone 8 [cytosol] <-> Menaquinone 8 [extracellular space]. Menaquinone Secretion/ Uptake (Menaquinone 8), no gene assigned.
- D-Mannitol [extracellular space] + Phosphoenolpyruvate [cytosol] -> D-Mannitol 1-phosphate [cytosol] + Pyruvate [cytosol]. mannitol transport via PEP:Pyr PTS, encoded by unknown gene and (HMPREF9527_RS06735 or HMPREF9527_RS09810 or HMPREF9527_RS06715) and (HMPREF9527_RS06730 or HMPREF9527_RS06705) and (HMPREF9527_RS06705 or HMPREF9527_RS06730) and HMPREF9527_RS05425.
- ATP [cytosol] + H2O [cytosol] + Mn2+ [extracellular space] -> ADP [cytosol] + H+ [cytosol] + Mn2+ [cytosol] + phosphate [cytosol]. manganese transport via ABC system (EC 3.6.3.35), encoded by (HMPREF9527_RS02000 or HMPREF9527_RS07925) and unknown gene and (HMPREF9527_RS07940 or HMPREF9527_RS02010) and (HMPREF9527_RS07935 or HMPREF9527_RS02005).
- H+ [extracellular space] + Mn2+ [extracellular space] -> H+ [cytosol] + Mn2+ [cytosol]. manganese transport in via proton symport, encoded by HMPREF9527_RS08160.
- Menaquinone 7 [cytosol] -> Menaquinone 7 [extracellular space]. Menaquinone 7 secretion, no gene assigned.
- ATP [cytosol] + H2O [cytosol] + Nicotinate [extracellular space] -> ADP [cytosol] + H+ [cytosol] + Nicotinate [cytosol] + phosphate [cytosol]. Nicotinic acid transport in via ABC transporter, encoded by 749525.3.798.peg.
- H+ [extracellular space] + Sodium [cytosol] <-> H+ [cytosol] + Sodium [extracellular space]. Sodium Proton Antiporter (H:Na Is 1:1), encoded by (HMPREF9527_RS13865 or HMPREF9527_RS05155) or ((HMPREF9527_RS13865 or HMPREF9527_RS05155) and (WP_002293307.1 or nhaC)).
- Ammonium [extracellular space] <-> Ammonium [cytosol]. Transport of Ammonium ion (EC 3.2.1.18), no gene assigned.
- O2 [extracellular space] -> O2 [cytosol]. O2 transport in via diffusion, no gene assigned.
- ATP [cytosol] + H2O [cytosol] + Lead [cytosol] -> ADP [cytosol] + H+ [cytosol] + Lead [extracellular space] + phosphate [cytosol]. Lead (Pb+2) ABC transporter, encoded by HMPREF9527_RS07095 or HMPREF9527_RS07635 or HMPREF9527_RS10905 or HMPREF9527_RS02795 or HMPREF9527_RS10910.
- ATP [cytosol] + H2O [cytosol] + phosphate [extracellular space] -> ADP [cytosol] + H+ [cytosol] + 2 phosphate [cytosol]. phosphate transport via ABC system (EC 3.6.3.27), encoded by (HMPREF9527_RS01620 or HMPREF9527_RS01615) and (HMPREF9527_RS01635 or HMPREF9527_RS11995) and HMPREF9527_RS01625 and HMPREF9527_RS01630.
- ATP [cytosol] + H2O [cytosol] + (R)-Pantothenate [extracellular space] -> ADP [cytosol] + H+ [cytosol] + phosphate [cytosol] + (R)-Pantothenate [cytosol]. Pantothenate transport via ECF transporter, encoded by 749525.3.110.peg or 749525.3.831.peg.
- ATP [cytosol] + H2O [cytosol] + L-proline [extracellular space] -> ADP [cytosol] + H+ [cytosol] + phosphate [cytosol] + L-proline [cytosol]. L-proline transport via ABC system, encoded by HMPREF9527_RS04950 or HMPREF9527_RS04955.
- ATP [cytosol] + H2O [cytosol] + Putrescine [extracellular space] -> ADP [cytosol] + H+ [cytosol] + phosphate [cytosol] + Putrescine [cytosol]. Putrescine-ABC transport (EC 3.6.3.31), encoded by HMPREF9527_RS00560 and unknown gene and HMPREF9527_RS00565 and HMPREF9527_RS00570 and unknown genes and HMPREF9527_RS00575.
- ATP [cytosol] + H2O [cytosol] + Ubiquinone-8 [extracellular space] -> ADP [cytosol] + H+ [cytosol] + phosphate [cytosol] + Ubiquinone-8 [cytosol]. Ubiquinone-8 uptake via ABC transporter, no gene assigned.
- H+ [extracellular space] + Riboflavin [extracellular space] <-> H+ [cytosol] + Riboflavin [cytosol]. riboflavin transport in via proton symport reversible, encoded by HMPREF9527_RS01210.
- ATP [cytosol] + H2O [cytosol] + Riboflavin [extracellular space] -> ADP [cytosol] + H+ [cytosol] + phosphate [cytosol] + Riboflavin [cytosol]. Riboflavin Transport (ATP Dependent), encoded by 749525.3.253.peg.
- Phosphoenolpyruvate [cytosol] + Salicin [extracellular space] -> Pyruvate [cytosol] + Salicin 6-phosphate [cytosol]. salicin transport via PEP:Pyr PTS, encoded by (HMPREF9527_RS06670 or HMPREF9527_RS08185 or HMPREF9527_RS02940) and unknown gene and (HMPREF9527_RS06670 or HMPREF9527_RS08185 or HMPREF9527_RS02940) and (HMPREF9527_RS08185 or HMPREF9527_RS02940 or HMPREF9527_RS06670) and HMPREF9527_RS05425.
- Phosphoenolpyruvate [cytosol] + D-glucitol [extracellular space] -> Pyruvate [cytosol] + D-Sorbitol 6-phosphate [cytosol]. D sorbitol transport via PEPPyr PTS, encoded by HMPREF9527_RS05425 and HMPREF9527_RS04450 and unknown gene and (HMPREF9527_RS04290 or HMPREF9527_RS10615) and HMPREF9527_RS04455.
- H+ [extracellular space] + L-serine [extracellular space] <-> H+ [cytosol] + L-serine [cytosol]. L-serine reversible transport via proton symport, encoded by HMPREF9527_RS11250.
- ATP [cytosol] + H2O [cytosol] + Siroheme [extracellular space] -> ADP [cytosol] + H+ [cytosol] + phosphate [cytosol] + Siroheme [cytosol]. Siroheme transport via ABC system, no gene assigned.
- H+ [extracellular space] + sulfate [extracellular space] <-> H+ [cytosol] + sulfate [cytosol]. sulfate transport in via proton symport, encoded by HMPREF9527_RS02445.
- ATP [cytosol] + H2O [cytosol] + Spermidine [extracellular space] -> ADP [cytosol] + H+ [cytosol] + phosphate [cytosol] + Spermidine [cytosol]. spermidine transport via ABC system (EC 3.6.3.31), encoded by HMPREF9527_RS00570 and unknown gene and HMPREF9527_RS00560 and unknown gene and HMPREF9527_RS00565 and unknown gene and HMPREF9527_RS00575.
- ATP [cytosol] + H2O [cytosol] + Stachyose [extracellular space] -> ADP [cytosol] + H+ [cytosol] + phosphate [cytosol] + Stachyose [cytosol]. stachyose transport via ABC system (import), no gene assigned.
- H+ [extracellular space] + Succinate [extracellular space] <-> H+ [cytosol] + Succinate [cytosol]. succinate transport via proton symport, no gene assigned.
- Phosphoenolpyruvate [cytosol] + Sucrose [extracellular space] -> Pyruvate [cytosol] + Sucrose 6-phosphate [cytosol]. sucrose transport via PEP:Pyr PTS (EC 2.7.1.69), encoded by (HMPREF9527_RS06310 or HMPREF9527_RS08480) and HMPREF9527_RS05425 and unknown gene and (HMPREF9527_RS06310 or HMPREF9527_RS08480).
- ATP [cytosol] + H2O [cytosol] + Thiamin [extracellular space] -> ADP [cytosol] + H+ [cytosol] + phosphate [cytosol] + Thiamin [cytosol]. thiamine transport via ABC system, encoded by 749525.3.1007_25.peg or 749525.3.1008_23.peg or 749525.3.1009_24.peg.
- H+ [extracellular space] + L-threonine [extracellular space] <-> H+ [cytosol] + L-threonine [cytosol]. L-threonine reversible transport via proton symport, no gene assigned.
- Phosphoenolpyruvate [cytosol] + Trehalose [extracellular space] -> Pyruvate [cytosol] + alpha,alpha-Trehalose 6-phosphate [cytosol]. trehalose transport via PEP:Pyr PTS (EC 2.7.1.69), encoded by unknown gene and HMPREF9527_RS05425 and HMPREF9527_RS12305 and HMPREF9527_RS12305.
- H+ [extracellular space] + L-tryptophan [extracellular space] <-> H+ [cytosol] + L-tryptophan [cytosol]. L-tryptophan reversible transport via proton symport, no gene assigned.
- H+ [extracellular space] + Tyramine [extracellular space] <-> H+ [cytosol] + Tyramine [cytosol]. Tyramine transport in via proton symport reversible, no gene assigned.
- H+ [extracellular space] + L-tyrosine [extracellular space] <-> H+ [cytosol] + L-tyrosine [cytosol]. L-tyrosine reversible transport via proton symport, encoded by 749525.3.2286.peg or 749525.3.639.peg.
- H+ [extracellular space] + uracil [extracellular space] -> H+ [cytosol] + uracil [cytosol]. uracil transport in via proton symport, encoded by HMPREF9527_RS04095.
- H+ [extracellular space] + L-valine [extracellular space] <-> H+ [cytosol] + L-valine [cytosol]. L-valine reversible transport via proton symport, encoded by HMPREF9527_RS12345 or HMPREF9527_RS08240.
- Sodium [extracellular space] + L-valine [extracellular space] -> Sodium [cytosol] + L-valine [cytosol]. L-Valine Transport in via Sodium Symport, encoded by 749525.3.2509_27.peg.
- H+ [extracellular space] + Xanthine [extracellular space] -> H+ [cytosol] + Xanthine [cytosol]. xanthine transport in via proton symport, encoded by 749525.3.297.peg.
- aldehydo-D-xylose [extracellular space] <-> aldehydo-D-xylose [cytosol]. D-Xylose Reversible Transport, encoded by HMPREF9527_RS04245.
- Chloride [extracellular space] <-> Chloride [cytosol]. Major Facilitator(MFS) TCDB:2.A.1.14.6, encoded by HMPREF9527_RS07020.
- 7-Aminoclonazepam [extracellular space] <-> 7-Aminoclonazepam [cytosol]. 7-Aminoclonazepam transport, reversible, hypothetical reaction, no gene assigned.
- 7-Amino Nitrozepam [extracellular space] <-> 7-Amino Nitrozepam [cytosol]. 7-Amino Nitrozepam transport, reversible, hypothetical reaction, no gene assigned.
- Chloramphenicol [extracellular space] <-> Chloramphenicol [cytosol]. Chloramphenicol transport, reversible, hypothetical reaction, no gene assigned.
- Clonazepam [extracellular space] <-> Clonazepam [cytosol]. Clonazepam transport, reversible, hypothetical reaction, no gene assigned.
- 1,4-Dihydroxy-2-naphthoate [extracellular space] <-> 1,4-Dihydroxy-2-naphthoate [cytosol]. Transport of 1,4-Dihydroxy-2-naphthoate, hypothetical reaction, no gene assigned.
- Nitrosochloramphenicol [extracellular space] <-> Nitrosochloramphenicol [cytosol]. Nitrosochloramphenicol transport, reversible, hypothetical reaction, no gene assigned.
- Nitrazepam, Benzalin, Neozepam [extracellular space] <-> Nitrazepam, Benzalin, Neozepam [cytosol]. Nitrazepam transport, reversible, hypothetical reaction, no gene assigned.
- ATP [cytosol] + Cu2+ [extracellular space] + H2O [cytosol] -> ADP [cytosol] + Cu2+ [cytosol] + H+ [cytosol] + phosphate [cytosol]. Copper transport via ABC system (EC 3.6.3.4), encoded by HMPREF9527_RS10905 or HMPREF9527_RS10910 or HMPREF9527_RS02795 or WP_002296533.1 or HMPREF9527_RS07095 or HMPREF9527_RS07635.
- ATP [cytosol] + Cu2+ [cytosol] + H2O [cytosol] -> ADP [cytosol] + Cu2+ [extracellular space] + H+ [cytosol] + phosphate [cytosol]. Copper export via ATPase (EC 3.6.3, 3.6.3.4), encoded by WP_002296533.1 or HMPREF9527_RS02795 or HMPREF9527_RS10910 or HMPREF9527_RS10905 or HMPREF9527_RS07635 or HMPREF9527_RS07095.
- ATP [cytosol] + Folate [cytosol] + H2O [cytosol] -> ADP [cytosol] + Folate [extracellular space] + H+ [cytosol] + phosphate [cytosol]. Folate Transport by ABCa11, encoded by 749525.3.1042_25.peg or 749525.3.1825_26.peg or 749525.3.1826_27.peg or 749525.3.1827_27.peg or 749525.3.801_25.peg.
- Folate [extracellular space] + H+ [extracellular space] <-> Folate [cytosol] + H+ [cytosol]. Folate Transport via Proton Symport, no gene assigned.
- ATP [cytosol] + H2O [cytosol] + magnesium [extracellular space] -> ADP [cytosol] + H+ [cytosol] + magnesium [cytosol] + phosphate [cytosol]. magnesium transport via ABC system (EC 3.6.3.2), no gene assigned.
- magnesium [cytosol] <-> magnesium [extracellular space]. magnesium transport in/out via permease (no H+), encoded by (mgtE or E6A31_RS03450 or WP_002294163.1) or HMPREF9527_RS02330.
- ATP [cytosol] + H2O [cytosol] + D-ribose [cytosol] -> ADP [cytosol] + H+ [cytosol] + phosphate [cytosol] + D-ribose [extracellular space]. D-ribose transport out via ABC system, encoded by unknown genes and HMPREF9527_RS13645.
- ATP [cytosol] + H2O [cytosol] + D-ribose [extracellular space] -> ADP [cytosol] + H+ [cytosol] + phosphate [cytosol] + D-ribose [cytosol]. D-ribose transport via ABC system (EC 3.6.3.17), encoded by HMPREF9527_RS13645 and unknown genes.